AGORA2 Vibrio mimicus VM573: genome-scale metabolic model of Vibrio mimicus VM573 (version 2.01)
AGORA2 reconstructs the metabolism of human-associated microbes: drafts from KBase/ModelSEED refined with the DEMETER pipeline (Heinken et al. 2023, PMID 36658342).

The model has 1805 reactions, 1762 metabolites and 1130 genes. Metabolites by compartment: cytosol 1492, extracellular space 135, periplasm 135.

Subsystems (reactions, genes):
- Transport, periplasmatic: 270, 0
- Glycerophospholipid metabolism: 192, 65
- Exchange/demand reaction: 142, 113
- Fatty acid synthesis: 110, 16
- Nucleotide interconversion: 71, 70
- Xenobiotics metabolism: 39, 39
- Glycolysis/gluconeogenesis: 34, 65
- Arginine and proline metabolism: 30, 48
- Valine, leucine, and isoleucine metabolism: 30, 35
- Lipopolysaccharide biosynthesis: 30, 25
- Cell wall biosynthesis: 28, 30
- Methionine and cysteine metabolism: 27, 36
- Folate metabolism: 27, 32
- Pyruvate metabolism: 26, 49
- Flavonoid, isoflavonoid, and polyphenol metabolism: 25, 21
- Glycine, serine, alanine, and threonine metabolism: 24, 50
- Pyrimidine synthesis: 23, 36
- Citric acid cycle: 22, 35
- Aminosugar metabolism: 21, 44
- Pentose phosphate pathway: 21, 32
- Ubiquinone and other terpenoid-quinone biosynthesis: 20, 20
- Pentose and glucuronate interconversions: 20, 25
- Terpenoid backbone biosynthesis: 19, 20
- Vitamin B12 metabolism: 18, 16
- Peptide metabolism: 18, 7
- NAD metabolism: 18, 28
- Histidine metabolism: 18, 32
- Tryptophan metabolism: 17, 29
- Fructose and mannose metabolism: 17, 33
- Reactions with no subsystem: 17, 12
- Propanoate metabolism: 16, 37
- Tyrosine metabolism: 16, 41
- Lysine metabolism: 16, 23
- Phenylalanine metabolism: 16, 27
- Vitamin B6 metabolism: 14, 17
- Glutathione metabolism: 14, 22
- Miscellaneous: 14, 29
- Starch and sucrose metabolism: 14, 15
- CoA synthesis: 13, 16
- Pyrimidine catabolism: 13, 17
- Purine catabolism: 13, 17
- Fatty acid oxidation: 13, 19
- Vitamin B2 metabolism: 13, 19
- Glyoxylate and dicarboxylate metabolism: 12, 25
- Purine synthesis: 12, 21
- Alanine and aspartate metabolism: 12, 21
- Sulfur metabolism: 10, 16
- Galactose metabolism: 10, 19
- Thiamine metabolism: 9, 10
- Glutamate metabolism: 9, 20
- Urea cycle: 8, 16
- Inositol phosphate metabolism: 8, 7
- Beta-alanine metabolism: 7, 22
- Biotin metabolism: 7, 11
- Heme synthesis: 7, 7
- Nucleotide sugar metabolism: 6, 10
- Plant polysaccharide degradation: 5, 5
- Drug metabolism: 5, 1
- Cholesterol metabolism: 5, 8
- Geraniol degradation: 5, 11
- Toluene degradation: 4, 4
- Aminobenzoate degradation: 4, 6
- Steroid metabolism: 4, 7
- Nucleotide salvage pathway: 4, 6
- N-glycan degradation: 4, 5
- Phenylpropanoid biosynthesis: 4, 2
- Tetrahydrobiopterin metabolism: 4, 3
- O-glycan degradation: 4, 1
- Nitrogen metabolism: 4, 4
- Vitamin A metabolism: 4, 8
- Unassigned: 4, 8
- Zeatin biosynthesis: 3, 4
- Butanoate metabolism: 3, 3
- Sphingolipid metabolism: 3, 5
- Squalene and cholesterol synthesis: 3, 4
- Bile acid metabolism: 3, 2
- Fatty acid biosynthesis: 3, 2
- Taurine and hypotaurine metabolism: 3, 4
- Others: 3, 5
- ROS detoxification: 3, 8
- Chlorocyclohexane and chlorobenzene degradation: 2, 1
- Atrazine degradation: 2, 4
- Methane metabolism: 2, 1
- Primary amine metabolism: 2, 1
- tRNA Charging: 2, 3
- Histone phosphorylation: 2, 6
- Limonene and pinene degradation: 2, 4
- CoA catabolism: 2, 3
- Selenoamino acid metabolism: 2, 5
- Xylene degradation: 1, 1
- Carbon fixation pathways in prokaryotes: 1, 4
- Phosphonate and phosphinate metabolism: 1, 1
- Ether lipid metabolism: 1, 1
- C5-branched dibasic acid metabolism: 1, 4
- Nicotine degradation: 1, 1
- Glycosphingolipid metabolism: 1, 2
- Arachidonic acid metabolism: 1, 1
- Biosynthesis of siderophore group nonribosomal peptides: 1, 3
- Ascorbate and aldarate metabolism: 1, 1
- Naphthalene degradation: 1, 2
- D-Arginine and D-ornithine metabolism: 1, 2
- Oxalate metabolism: 1, 2
- Benzoate degradation: 1, 1
- Cyanoamino acid metabolism: 1, 4
- Aminophosphonate metabolism: 1, 2
- Oxidative phosphorylation: 1, 6
- Carbon fixation in photosynthetic organisms: 1, 1
- Isoquinoline alkaloid biosynthesis: 1, 1
- Bile acid synthesis: 1, 5